GCA_025147325.1 (dienerlab/2026_strain_course): Bifidobacterium shunt
Organism: an organism or community that the file does not name
70 reactions and 16 genes.

1. ATP:D-glucose 6-phosphotransferase, EC 2.7.1.1, 2.7.1.2
   D-Glucose + ATP => H+ + ADP + D-glucose-6-phosphate  (cytosol)
   Genes: CP102262_1_1061

2. D-glucose-6-phosphate aldose-ketose-isomerase, EC 5.3.1.9
   D-glucose-6-phosphate <=> D-fructose-6-phosphate  (cytosol)
   Genes: CP102262_1_3397 or CP102262_1_633 or CP102262_1_65

3. D-Fructose 6-phosphate:D-glyceraldehyde-3-phosphate glycolaldehyde transferase, EC 2.2.1.1
   D-fructose-6-phosphate + Glyceraldehyde3-phosphate <=> D-Xylulose5-phosphate + D-Erythrose4-phosphate  (cytosol)
   Genes: CP102262_1_1648

4. D-Ribulose-5-phosphate 3-epimerase, EC 5.1.3.1
   D-Ribulose5-phosphate <=> D-Xylulose5-phosphate  (cytosol)
   Genes: CP102262_1_1277

5. Sedoheptulose-7-phosphate:D-glyceraldehyde-3-phosphate glycolaldehyde transferase, EC 2.2.1.1
   Glyceraldehyde3-phosphate + Sedoheptulose7-phosphate <=> ribose-5-phosphate + D-Xylulose5-phosphate  (cytosol)
   Genes: CP102262_1_1648

6. D-ribose-5-phosphate aldose-ketose-isomerase, EC 5.3.1.6
   ribose-5-phosphate <=> D-Ribulose5-phosphate  (cytosol)

7. D-ribose-5-phosphate aldose-ketose-isomerase, EC 5.3.1.6
   alpha-D-Ribose 5-phosphate <=> D-Ribulose5-phosphate  (cytosol)

8. sedoheptulose-7-phosphate:D-glyceraldehyde-3-phosphate glycolaldehydetransferase, EC 2.2.1.1
   ribose-5-phosphate + Aminofructose 6-phosphate <=> Sedoheptulose7-phosphate + Iminoerythrose 4-phosphate  (cytosol)
   Genes: CP102262_1_1648

9. sedoheptulose-7-phosphate:D-glyceraldehyde-3-phosphate glyceronetransferase, EC 2.2.1.2
   Glyceraldehyde3-phosphate + Sedoheptulose7-phosphate <=> D-fructose-6-phosphate + D-Erythrose4-phosphate  (cytosol)
   Genes: CP102262_1_1514

10. beta-D-Glucose 6-phosphate ketol-isomerase, EC 5.3.1.9
   beta-D-Glucose 6-phosphate <=> D-fructose-6-phosphate  (cytosol)
   Genes: CP102262_1_3397 or CP102262_1_633 or CP102262_1_65

11. beta-D-Fructose 6-phosphate:D-glyceraldehyde-3-phosphate glycolaldehyde transferase, EC 2.2.1.1
   Glyceraldehyde3-phosphate + 6-O-phosphonato-beta-D-fructofuranose <=> D-Xylulose5-phosphate + D-Erythrose4-phosphate  (cytosol)
   Genes: CP102262_1_1648

12. D-xylulose-5-phosphate:thiamin diphosphate glycolaldehydetransferase, EC 2.2.1.1
   TPP + D-Xylulose5-phosphate <=> Glyceraldehyde3-phosphate + 2-(1,2-Dihydroxyethyl)-TPP  (cytosol)
   Genes: CP102262_1_1648

13. D-Glyceraldehyde-3-phosphate:NAD+ oxidoreductase(phosphorylating), EC 1.2.1.12
   Phosphate + NAD + Glyceraldehyde3-phosphate <=> H+ + NADH + 1,3-Bisphospho-D-glycerate  (cytosol)
   Genes: CP102262_1_1346

14. ATP:3-phospho-D-glycerate 1-phosphotransferase, EC 2.7.2.3
   ATP + 3-Phosphoglycerate <=> ADP + 1,3-Bisphospho-D-glycerate  (cytosol)
   Genes: CP102262_1_1491

15. Sedoheptulose-7-phosphate:D-glyceraldehyde-3-phosphate glycolaldehyde transferase, EC 2.2.1.1
   Glyceraldehyde3-phosphate + Sedoheptulose7-phosphate <=> D-Xylulose5-phosphate + alpha-D-Ribose 5-phosphate  (cytosol)
   Genes: CP102262_1_1648

16. sedoheptulose-7-phosphate:D-glyceraldehyde-3-phosphate glycolaldehydetransferase, EC 2.2.1.1
   Aminofructose 6-phosphate + alpha-D-Ribose 5-phosphate <=> Sedoheptulose7-phosphate + Iminoerythrose 4-phosphate  (cytosol)
   Genes: CP102262_1_1648

17. D-Sedoheptulose-7-phosphate:thiamin diphosphate glycolaldehydetransferase, EC 2.2.1.1
   TPP + Sedoheptulose7-phosphate <=> ribose-5-phosphate + 2-(1,2-Dihydroxyethyl)-TPP  (cytosol)
   Genes: CP102262_1_1648

18. D-Sedoheptulose-7-phosphate:thiamin diphosphate glycolaldehydetransferase, EC 2.2.1.1
   TPP + Sedoheptulose7-phosphate <=> 2-(1,2-Dihydroxyethyl)-TPP + alpha-D-Ribose 5-phosphate  (cytosol)
   Genes: CP102262_1_1648

19. alpha-D-Glucose 6-phosphate ketol-isomerase, EC 5.3.1.9
   D-glucose-6-phosphate <=> beta-D-Glucose 6-phosphate  (cytosol)
   Genes: CP102262_1_3397 or CP102262_1_633 or CP102262_1_65

20. ATP:acetate phosphotransferase, EC 2.7.2.1
   ATP + Acetate <=> ADP + Acetylphosphate  (cytosol)
   Genes: CP102262_1_2229 or CP102262_1_930

21. 2-phospho-D-glycerate hydro-lyase (phosphoenolpyruvate-forming), EC 4.2.1.11
   2-Phospho-D-glycerate <=> H2O + Phosphoenolpyruvate  (cytosol)
   Genes: CP102262_1_2880

22. ATP:pyruvate 2-O-phosphotransferase, EC 2.7.1.40
   H+ + ADP + Phosphoenolpyruvate => Pyruvate + ATP  (cytosol)
   Genes: CP102262_1_565

23. GTP:pyruvate 2-O-phosphotransferase, EC 2.7.1.40
   H+ + Phosphoenolpyruvate + GDP => Pyruvate + GTP  (cytosol)
   Genes: CP102262_1_565

24. CTP:pyruvate 2-O-phosphotransferase, EC 2.7.1.40
   H+ + Phosphoenolpyruvate + CDP => Pyruvate + CTP  (cytosol)
   Genes: CP102262_1_565

25. UTP:pyruvate 2-O-phosphotransferase, EC 2.7.1.40
   H+ + UDP + Phosphoenolpyruvate => Pyruvate + UTP  (cytosol)
   Genes: CP102262_1_565

26. ITP:pyruvate 2-O-phosphotransferase, EC 2.7.1.40
   H+ + Phosphoenolpyruvate + IDP => Pyruvate + ITP  (cytosol)
   Genes: CP102262_1_565

27. ITP:D-glucose 6-phosphotransferase, EC 2.7.1.1, 2.7.1.2
   D-Glucose + ITP => H+ + D-glucose-6-phosphate + IDP  (cytosol)
   Genes: CP102262_1_1061

28. ITP:D-fructose 6-phosphotransferase, EC 2.7.1.1, 2.7.1.2
   D-Fructose + ITP => H+ + IDP + D-fructose-6-phosphate  (cytosol)
   Genes: CP102262_1_1061

29. ITP:D-mannose 6-phosphotransferase, EC 2.7.1.1, 2.7.1.2
   ITP + D-Mannose => H+ + IDP + D-mannose-6-phosphate  (cytosol)
   Genes: CP102262_1_1061

30. ITP:D-glucosamine 6-phosphotransferase, EC 2.7.1.1, 2.7.1.2
   ITP + GLUM => H+ + IDP + D-Glucosamine phosphate  (cytosol)
   Genes: CP102262_1_1061

31. ITP:D-hexose 6-phosphotransferase, EC 2.7.1.1, 2.7.1.2
   ITP + D-Hexose => IDP + D-Hexose 6-phosphate  (cytosol)
   Genes: CP102262_1_1061

32. ITP:D-hexose 6-phosphotransferase, EC 2.7.1.1, 2.7.1.2
   ITP + Sorbitol => H+ + IDP + Sorbitol 6-phosphate  (cytosol)
   Genes: CP102262_1_1061

33. ITP:D-glucose 6-phosphotransferase, EC 2.7.1.1, 2.7.1.2
   ITP + ALPHA-D-GLUCOSE => H+ + IDP + 6-O-phosphonato-alpha-D-glucopyranose  (cytosol)
   Genes: CP102262_1_1061

34. alpha-D-Glucose 6-phosphate ketol-isomerase, EC 5.3.1.9
   6-O-phosphonato-alpha-D-glucopyranose <=> 6-O-phosphonato-beta-D-fructofuranose  (cytosol)
   Genes: CP102262_1_3397 or CP102262_1_633 or CP102262_1_65

35. ITP:D-glucose 6-phosphotransferase, EC 2.7.1.1, 2.7.1.2
   beta-D-Glucose + ITP => H+ + IDP + beta-D-Glucose 6-phosphate  (cytosol)
   Genes: CP102262_1_1061

36. ITP:D-fructose 6-phosphotransferase, EC 2.7.1.1, 2.7.1.2
   D-Fructose + ITP => H+ + IDP + 6-O-phosphonato-beta-D-fructofuranose  (cytosol)
   Genes: CP102262_1_1061

37. ITP:D-mannose 6-phosphotransferase, EC 2.7.1.1, 2.7.1.2
   ITP + ALPHA-D-MANNOSE => H+ + IDP + D-mannose-6-phosphate  (cytosol)
   Genes: CP102262_1_1061

38. ITP:D-mannose 6-phosphotransferase, EC 2.7.1.1, 2.7.1.2
   ITP + beta-D-Mannose => H+ + IDP + D-mannose-6-phosphate  (cytosol)
   Genes: CP102262_1_1061

39. ITP:D-glucosamine 6-phosphotransferase, EC 2.7.1.1, 2.7.1.2
   ITP + beta-D-Glucosamine => H+ + IDP + D-Glucosamine phosphate  (cytosol)
   Genes: CP102262_1_1061

40. dATP:pyruvate 2-O-phosphotransferase, EC 2.7.1.40
   H+ + Phosphoenolpyruvate + dADP => Pyruvate + dATP  (cytosol)
   Genes: CP102262_1_565

41. dATP:D-glucose 6-phosphotransferase, EC 2.7.1.1, 2.7.1.2
   D-Glucose + dATP => H+ + D-glucose-6-phosphate + dADP  (cytosol)
   Genes: CP102262_1_1061

42. dATP:D-fructose 6-phosphotransferase, EC 2.7.1.1, 2.7.1.2
   D-Fructose + dATP => H+ + D-fructose-6-phosphate + dADP  (cytosol)
   Genes: CP102262_1_1061

43. dATP:D-mannose 6-phosphotransferase, EC 2.7.1.1, 2.7.1.2
   dATP + D-Mannose => H+ + dADP + D-mannose-6-phosphate  (cytosol)
   Genes: CP102262_1_1061

44. dATP:D-glucosamine 6-phosphotransferase, EC 2.7.1.1, 2.7.1.2
   dATP + GLUM => H+ + D-Glucosamine phosphate + dADP  (cytosol)
   Genes: CP102262_1_1061

45. dATP:D-hexose 6-phosphotransferase, EC 2.7.1.1, 2.7.1.2
   dATP + D-Hexose => dADP + D-Hexose 6-phosphate  (cytosol)
   Genes: CP102262_1_1061

46. dATP:D-hexose 6-phosphotransferase, EC 2.7.1.1, 2.7.1.2
   dATP + Sorbitol => H+ + dADP + Sorbitol 6-phosphate  (cytosol)
   Genes: CP102262_1_1061

47. dATP:D-glucose 6-phosphotransferase, EC 2.7.1.1, 2.7.1.2
   dATP + ALPHA-D-GLUCOSE => H+ + dADP + 6-O-phosphonato-alpha-D-glucopyranose  (cytosol)
   Genes: CP102262_1_1061

48. dATP:D-glucose 6-phosphotransferase, EC 2.7.1.1, 2.7.1.2
   beta-D-Glucose + dATP => H+ + dADP + beta-D-Glucose 6-phosphate  (cytosol)
   Genes: CP102262_1_1061

49. dATP:D-fructose 6-phosphotransferase, EC 2.7.1.1, 2.7.1.2
   D-Fructose + dATP => H+ + dADP + 6-O-phosphonato-beta-D-fructofuranose  (cytosol)
   Genes: CP102262_1_1061

50. dATP:D-mannose 6-phosphotransferase, EC 2.7.1.1, 2.7.1.2
   dATP + ALPHA-D-MANNOSE => H+ + dADP + D-mannose-6-phosphate  (cytosol)
   Genes: CP102262_1_1061

51. dATP:D-mannose 6-phosphotransferase, EC 2.7.1.1, 2.7.1.2
   dATP + beta-D-Mannose => H+ + dADP + D-mannose-6-phosphate  (cytosol)
   Genes: CP102262_1_1061

52. dATP:D-glucosamine 6-phosphotransferase, EC 2.7.1.1, 2.7.1.2
   dATP + beta-D-Glucosamine => H+ + D-Glucosamine phosphate + dADP  (cytosol)
   Genes: CP102262_1_1061

53. dGTP:pyruvate 2-O-phosphotransferase, EC 2.7.1.40
   H+ + Phosphoenolpyruvate + dGDP => Pyruvate + dGTP  (cytosol)
   Genes: CP102262_1_565

54. NTP:pyruvate O2-phosphotransferase, EC 2.7.1.40
   H+ + Phosphoenolpyruvate + NDP => Pyruvate + NTP  (cytosol)
   Genes: CP102262_1_565

55. ATP:D-fructose 6-phosphotransferase, EC 2.7.1.1, 2.7.1.2
   ATP + D-Fructose => H+ + ADP + D-fructose-6-phosphate  (cytosol)
   Genes: CP102262_1_1061

56. ATP:D-mannose 6-phosphotransferase, EC 2.7.1.1, 2.7.1.2
   ATP + D-Mannose => H+ + ADP + D-mannose-6-phosphate  (cytosol)
   Genes: CP102262_1_1061

57. ATP:propanoate phosphotransferase, EC 2.7.2.15, 2.7.2.1
   ATP + Propionate <=> ADP + Propionyl phosphate  (cytosol)
   Genes: CP102262_1_2229 or CP102262_1_930

58. 2-Phospho-D-glycerate 2,3-phosphomutase, EC 5.4.2.12
   2-Phospho-D-glycerate <=> 3-Phosphoglycerate  (cytosol)
   Genes: CP102262_1_250 or CP102262_1_3056 or CP102262_1_824

59. ATP:beta-D-glucose 6-phosphotransferase, EC 2.7.1.1, 2.7.1.2
   beta-D-Glucose + ATP => H+ + ADP + beta-D-Glucose 6-phosphate  (cytosol)
   Genes: CP102262_1_1061

60. ATP:D-glucosamine 6-phosphotransferase, EC 2.7.1.1, 2.7.1.2
   ATP + GLUM => H+ + ADP + D-Glucosamine phosphate  (cytosol)
   Genes: CP102262_1_1061

61. ATP:D-hexose 6-phosphotransferase, EC 2.7.1.1, 2.7.1.2
   ATP + D-Hexose => ADP + D-Hexose 6-phosphate  (cytosol)
   Genes: CP102262_1_1061

62. ATP:D-hexose 6-phosphotransferase, EC 2.7.1.1, 2.7.1.2
   ATP + Sorbitol => H+ + ADP + Sorbitol 6-phosphate  (cytosol)
   Genes: CP102262_1_1061

63. 3-Phospho-D-erythronate hydro-lyase, EC 4.2.1.11
   3-Phospho-D-erythronate <=> H2O + Phosphoenol-4-deoxy-3-tetrulosonate  (cytosol)
   Genes: CP102262_1_2880

64. ATP:D-fructose 6-phosphotransferase, EC 2.7.1.1, 2.7.1.2
   ATP + D-Fructose => H+ + ADP + 6-O-phosphonato-beta-D-fructofuranose  (cytosol)
   Genes: CP102262_1_1061

65. ATP:D-mannose 6-phosphotransferase, EC 2.7.1.1, 2.7.1.2
   ATP + ALPHA-D-MANNOSE => H+ + ADP + D-mannose-6-phosphate  (cytosol)
   Genes: CP102262_1_1061

66. ATP:D-mannose 6-phosphotransferase, EC 2.7.1.1, 2.7.1.2
   ATP + beta-D-Mannose => H+ + ADP + D-mannose-6-phosphate  (cytosol)
   Genes: CP102262_1_1061

67. ATP:alpha-D-glucose 6-phosphotransferase, EC 2.7.1.1, 2.7.1.2
   ATP + ALPHA-D-GLUCOSE => H+ + ADP + 6-O-phosphonato-alpha-D-glucopyranose  (cytosol)
   Genes: CP102262_1_1061

68. ATP:D-glucosamine 6-phosphotransferase, EC 2.7.1.1, 2.7.1.2
   ATP + beta-D-Glucosamine => H+ + ADP + D-Glucosamine phosphate  (cytosol)
   Genes: CP102262_1_1061

69. ATP:D-fructose 6-phosphotransferase, EC 2.7.1.1, 2.7.1.2
   ATP + FRUCTOSE => H+ + ADP + 6-O-phosphonato-beta-D-fructofuranose  (cytosol)
   Genes: CP102262_1_1061

70. Ribulose Phosphate 3 Epimerase, EC 5.1.3.1
   L-ribulose-5-phosphate <=> L-Xylulose 5-phosphate  (cytosol)
   Genes: CP102262_1_1277